One subsystem of The Consensus Genome-Scale Metabolic Model of Yeast (hongzhonglu/digital_cell_course), a genome-scale metabolic model of Saccharomyces cerevisiae S288C: 8 reactions and 3 genes.

1. 4-hydroxy-L-threonine synthase, EC 4.2.3.1
   4-(phosphonooxy)-L-threonine + H2O → 4-hydroxy-L-threonine + phosphate  (cytoplasm)
   Genes: THR4 [YCR053W]
   Evidence: PMID 8082795
   KEGG R05086; MetaNetX MNXR95024

2. pyridoxine 5'-phosphate oxidase, EC 1.4.3.5
   oxygen + pyridoxine 5'-phosphate → hydrogen peroxide + pyridoxal 5'-phosphate  (cytoplasm)
   Genes: PDX3 [YBR035C]
   KEGG R00278; MetaNetX MNXR102438
   Note: rxnDirection curated (PR #227)

3. pyridoxine oxidase, EC 1.4.3.5
   oxygen + pyridoxine → hydrogen peroxide + pyridoxal  (cytoplasm)
   Genes: PDX3 [YBR035C]
   KEGG R01711; MetaNetX MNXR103363

4. pyridoxal oxidase, EC 1.4.3.5
   ammonium + 2 H2O + 0.5 oxygen + pyridoxal → 2 hydrogen peroxide + pyridoxamine  (cytoplasm)
   Genes: PDX3 [YBR035C]
   MetaNetX MNXR103365

5. pyridoxamine kinase
   ATP + pyridoxamine → ADP + H+ + pyridoxamine 5'-phosphate  (cytoplasm)
   Genes: BUD17 [YNR027W]
   KEGG R02493; MetaNetX MNXR103357

6. pyridoxamine 5'-phosphate oxidase, EC 1.4.3.5
   H2O + oxygen + pyridoxamine 5'-phosphate → ammonium + hydrogen peroxide + pyridoxal 5'-phosphate  (cytoplasm)
   Genes: PDX3 [YBR035C]
   KEGG R00277; MetaNetX MNXR103355

7. pyridoxamine phosphatase
   H2O + pyridoxamine 5'-phosphate → phosphate + pyridoxamine  (cytoplasm)
   KEGG R02494; MetaNetX MNXR100763

8. pyridoxal kinase
   ATP + pyridoxal → ADP + H+ + pyridoxal 5'-phosphate  (cytoplasm)
   Genes: BUD17 [YNR027W]
   KEGG R00174; MetaNetX MNXR103361

Genes: THR4, PDX3, BUD17

Subsystem: Vitamin b6 metabolism